A KEGG organism pathway
Organism: Mycobacterium sp. djl-10 (Prokaryotes > Bacteria > Actinomycetota > Mycobacterium)
Projected from a reference pathway through KEGG orthologs, so not all of it need apply to this organism.
Only part of this genome's gene assignments is listed here.

[Reactions]
  Decaprenol phosphate + UDP-N-acetyl-D-glucosamine => GlcNAc-pyrophosphoryldecaprenol. UDP-N-acetyl-D-glucosamine + Decaprenol phosphate <=> UMP + GlcNAc-pyrophosphoryldecaprenol (R12075, EC 2.7.8.35). Catalysed by UDP-GlcNAc:undecaprenyl-phosphate/decaprenyl-phosphate GlcNAc-1-phosphate transferase: BCA37_23135.
  Glycolipid 4 => Glycolipid 5. UDP-alpha-D-galactofuranose + Glycolipid 4 <=> UDP + Glycolipid 5 (R12080, EC 2.4.1.288). Catalysed by galactofuranosylgalactofuranosylrhamnosyl-N-acetylglucosaminyl-diphospho-decaprenol beta-1,5/1,6-galactofuranosyltransferase: BCA37_00715.

[Other genes on the map]
  BCA37_00835: arabinosyltransferase [K11385; EC 2.4.2.-]
  BCA37_00830: arabinosyltransferase [K11386; EC 2.4.2.-]

The pathway described above: Arabinogalactan biosynthesis - Mycobacterium - Mycobacterium sp. djl-10
KEGG pathway myj00572
Class: Metabolism > Glycan biosynthesis and metabolism
